Organism: Saccharomyces cerevisiae
Category: Metabolic

## Summary
The biosynthesis of cardiolipin (CL) begins in the endoplasmic reticulum. Glycerone phosphate interacts with an NADPH resulting in the release of NADP and glycerol 3-phosphate. Glycerol 3-phosphate reacts with glycerol-3-phosphate O-acyltransferase resulting in the release of 1-acyl-sn-glycerol 3-phosphate (lysophosphatidic acid or LysoPA). The resulting compound reacts with an acyl-CoA via lysophosphatidate acyltransferase, resulting in the release of a phosphatidic acid (PA or 1,2-diacyl-sn-glycerol 3-phosphate). Phosphatidic acid is transported to the mitochondrial outer membrane. Once in, it gets transported into the mitochondrial inner membrane. The phosphatidic acid reacts with cytidine triphosphate through a phosphatidate cytidyltransferase resulting in the release of a CDP-diacylglycerol (CDP-DG). The resulting compound reacts with a glycerol 3-phosphate through a CDP-diacylglycerol-glycerol-3-phosphate 3-phosphatidyltransferase resulting in the release of cytidine monophosphate and phosphatidylglycerophosphate (PGP). PGP reacts with phosphatidylglycerophosphatase GEP4 resulting in the release of phosphatidylglycerol (PG). PG reacts with a CDP-DG through a cardiolipin synthase resulting in the release of CL and cytidine monophosphate. Cardiolipin remodelling begins with the removal of an acyl chain to form 1-monolysocardiolipin (1-MLCL) via the lipase Cld1p. This is followed by the enzyme Taz1p transferring an acyl chain from a phospholipid (e.g. phosphatidylcholine) to reform cardiolipin.

## Reactions
1. Hydrogen Ion + Glycerone phosphate + NADPH => NADP + Glycerol 3-phosphate
2. (2E)-Hexadecenoyl-CoA + Glycerol 3-phosphate => Coenzyme A + 1-palmitoylglycerol 3-phosphate; catalysed by Glycerol-3-phosphate O-acyltransferase (GPT2, SCT1)
3. Palmityl-CoA + 1-palmitoylglycerol 3-phosphate => Coenzyme A + PA(14:0/16:0); catalysed by oleoyl-CoA: lysophosphatidate acyltransferase (LOA1, ALE1, TGL4, SLC1, TGL5)
4. Transport: PA(14:0/16:0) [Mitochondrial Outer Membrane] => PA(14:0/16:0) [Inner Membrane]; transporter: Ups1/Mdm35p heterodimer (UPS1, MDM35)
5. Transport: PA(14:0/16:0) [Endoplasmic Reticulum] => PA(14:0/16:0) [Mitochondrial Outer Membrane]; transporter: ERMES COMPLEX (MMM1, MDM12, MDM10, MDM34)
6. Cytidine triphosphate + Hydrogen Ion + PA(14:0/16:0) => CDP-DG(14:0/16:0) + Pyrophosphate; catalysed by Phosphatidate cytidylyltransferase (CDS1, TAM41); EC 2.7.7.41
7. CDP-DG(14:0/16:0) + Glycerol 3-phosphate => PGP(14:0/16:0) + Cytidine monophosphate + Hydrogen Ion; catalysed by CDP-diacylglycerol--glycerol-3-phosphate 3-phosphatidyltransferase (PGS1); EC 2.7.8.5
8. PGP(14:0/16:0) + Water => PG(14:0/16:0) + Phosphate; catalysed by Phosphatidylglycerophosphatase GEP4, mitochondrial (GEP4); EC 3.1.3.27
9. PG(14:0/16:0) + CDP-DG(18:1(11Z)/24:1(9Z)) => Cytidine monophosphate + Hydrogen Ion + CL(14:0/16:0/18:1(11Z)/24:1(9Z)); catalysed by Cardiolipin synthase (CMP-forming) (CRD1); EC 2.7.8.41
10. CL(14:0/16:0/18:1(11Z)/24:1(9Z)) => CL(14:0/16:0/18:1(11Z)/24:1(9Z)) (the change is not specified)
11. CL(14:0/16:0/18:1(11Z)/24:1(9Z)) => 1-MLCL(0:0/16:0/16:0/16:0); catalysed by lipase Cldp1 (CENPK1137D_3078)
12. 1-MLCL(0:0/16:0/16:0/16:0) => 2-MLCL(16:0/16:0/16:0/0:0)
13. 2-MLCL(16:0/16:0/16:0/0:0) => 2-MLCL(16:0/16:0/16:0/0:0) (the change is not specified)
14. 2-MLCL(16:0/16:0/16:0/0:0) => CL(14:0/16:0/18:1(11Z)/24:1(9Z)); catalysed by transacylase Taz1p (CENPK1137D_1833)

## Proteins
Glycerol-3-phosphate O-acyltransferase 2 (GPT2, P36148); Glycerol-3-phosphate O-acyltransferase 1 (SCT1, P32784); acyl-CoA:lyso-phospholipid acyltransferase (ALE1, Q08548); Probable 1-acyl-sn-glycerol-3-phosphate acyltransferase (SLC1, P33333); Lipase 4 (TGL4, P36165); Lysophosphatidic acid:oleoyl-CoA acyltransferase 1 (LOA1, Q06508); Lipase 5 (TGL5, Q12043); CDP-diacylglycerol--glycerol-3-phosphate 3-phosphatidyltransferase (PGS1, P25578); Phosphatidate cytidylyltransferase, mitochondrial (TAM41, P53230); Phosphatidylglycerophosphatase GEP4, mitochondrial (GEP4, P38812); Protein UPS1, mitochondrial (UPS1, Q05776); Mitochondrial distribution and morphology protein 34 (MDM34, P53083); Phosphatidate cytidylyltransferase (CDS1, P38221); Mitochondrial distribution and morphology protein 35 (MDM35, O60200); Maintenance of mitochondrial morphology protein 1 (MMM1, P41800); Mitochondrial distribution and morphology protein 10 (MDM10, P18409); Mitochondrial distribution and morphology protein 12 (MDM12, Q92328); Cardiolipin synthase (CMP-forming) (CRD1, Q07560); lipase Cldp1 (CENPK1137D_3078, N1P9W4); transacylase Taz1p (CENPK1137D_1833, N1NWI7)

## Metabolites
(2E)-Hexadecenoyl-CoA; 1-MLCL(0:0/16:0/16:0/16:0); 1-palmitoylglycerol 3-phosphate; 2-MLCL(16:0/16:0/16:0/0:0); CDP-DG(14:0/16:0); CDP-DG(18:1(11Z)/24:1(9Z)); CL(14:0/16:0/18:1(11Z)/24:1(9Z)); Coenzyme A; Cytidine monophosphate; Cytidine triphosphate; Glycerol 3-phosphate; Glycerone phosphate; Hydrogen Ion; NADP; NADPH; PA(14:0/16:0); PG(14:0/16:0); PGP(14:0/16:0); Palmityl-CoA; Phosphate; Pyrophosphate; Water

Pathway: Cardiolipin Biosynthesis CL(14:0/16:0/18:1(11Z)/24:1(9Z)) (SMP0008172, PW009030)